Atrazine degradation in Xanthomonas campestris pv. campestris (strain ATCC 33913 / NCPPB 528 / LMG 568)
Subsystem of Path2Models BMID000000141960, a genome-scale metabolic model of Xanthomonas campestris pv. campestris (strain ATCC 33913 / NCPPB 528 / LMG 568). It holds 2 reactions and 1 gene.
The model assigns no subsystems; reactions are grouped by the KEGG pathway of their KEGG reaction, so a group may be only a fragment of its pathway. Arrows are two-way because the pipeline did not curate directions.

1. R05572 (MNXR16201_i), EC 3.8.1.-
   H2O + deisopropylatrazine ⇌ H(+) + Cl(-) + 4-amino-6-(ethylamino)-1,3,5-triazin-2-ol  (intracellular)
   Genes: MetaCyc_GIXZ_2268_MONOMER
   KEGG R05572

2. Deisopropylhydroxyatrazine aminohydrolase (MNXR16203_i), EC 3.5.99.-
   H(+) + H2O + 4-amino-6-(ethylamino)-1,3,5-triazin-2-ol ⇌ NH4(+) + N-ethylammelide  (intracellular)
   KEGG R05574